One subsystem of AGORA2 Pseudomonas fluorescens PfO 1, a genome-scale metabolic model of Pseudomonas fluorescens PfO 1, version 2.01: 11 reactions and 11 genes.
Reactions are grouped by the subsystem they have in other AGORA2 strains.

1. 4-amino-5-hydroxymethyl-2-methylpyrimidine synthetase
   5-amino-1-(5-phospho-D-ribosyl)imidazole + H2O → 4-Amino-5-hydroxymethyl-2-methylpyrimidine + glycolaldehyde + 0.5 O2 + phosphate  (cytoplasm)
   Genes: g.353.peg.1357

2. hydroxymethylpyrimidine kinase (ATP), EC 2.7.1.49
   4-Amino-5-hydroxymethyl-2-methylpyrimidine + ATP → 4-Amino-2-methyl-5-phosphomethylpyrimidine + ADP + H+  (cytoplasm)
   Genes: 205922.3.peg.5221

3. phosphomethylpyrimidine kinase, EC 2.7.4.7
   4-Amino-2-methyl-5-phosphomethylpyrimidine + ATP → 2-Methyl-4-amino-5-hydroxymethylpyrimidine diphosphate + ADP  (cytoplasm)
   Genes: 205922.5.4959_18.peg

4. thiamine-phosphate diphosphorylase, EC 2.5.1.3
   2-Methyl-4-amino-5-hydroxymethylpyrimidine diphosphate + 4-Methyl-5-(2-phosphoethyl)-thiazole + H+ → Diphosphate + Thiamin monophosphate  (cytoplasm)
   Genes: 205922.3.peg.5222

5. thiamine-phosphate kinase, EC 2.7.4.16
   ATP + Thiamin monophosphate → ADP + Thiamine diphosphate  (cytoplasm)
   Genes: g.353.peg.4734

6. Thiamine-phosphate diphosphorylase
   2-Methyl-4-amino-5-hydroxymethylpyrimidine diphosphate + 4-Methyl-5-[2-(phosphonooxy)ethyl]-1,3-thiazole-2-carboxylate + 2 H+ ⇌ CO2 + Diphosphate + Thiamin monophosphate  (cytoplasm)
   Genes: 205922.5.4960_5.peg

7. 4-amino-2-methyl-5-phosphomethylpyrimidine synthetase
   5-amino-1-(5-phospho-D-ribosyl)imidazole + H2O + NAD+ → 4-Amino-2-methyl-5-phosphomethylpyrimidine + 2 Formate + 3 H+ + NADH  (cytoplasm)
   Genes: 205922.3.peg.2156

8. Glycine oxidase, EC 1.4.3.19
   Glycine + O2 → Hydrogen peroxide + Iminoglycine  (cytoplasm)
   Genes: 205922.5.4853.peg

9. Thiazole synthase
   1-deoxy-D-xylulose 5-phosphate + Iminoglycine + Thiocarboxy-[ThiS protein] ⇌ 2-[(2R,5Z)-2-Carboxy-4-methylthiazol-5(2H)-ylidene]ethyl phosphate + 2 H2O + H+ + [ThiS protein]  (cytoplasm)
   Genes: 205922.5.5346.peg

10. tRNA uracil 4-sulfurtransferase
   Adenylyl-[ThiS protein] + S-sulfanylcysteine-[IscS protein] + NADPH ⇌ AMP + HS-[IscS protein] + NADP+ + Thiocarboxy-[ThiS protein]  (cytoplasm)
   Genes: 205922.5.347_15.peg

11. thiazole phosphate synthesis
   ATP + L-cysteine + 1-deoxy-D-xylulose 5-phosphate + L-tyrosine → 4-Hydroxy-benzyl alcohol + 4-Methyl-5-(2-phosphoethyl)-thiazole + L-alanine + AMP + CO2 + H2O + H+ + Diphosphate  (cytoplasm)
   Genes: 205922.3.peg.5081

Genes: g.353.peg.1357, 205922.3.peg.2156, 205922.5.5346.peg, 205922.5.4853.peg, 205922.3.peg.5221, 205922.5.4959_18.peg, 205922.5.347_15.peg, 205922.3.peg.5081, g.353.peg.4734, 205922.3.peg.5222, 205922.5.4960_5.peg

Subsystem: Thiamine metabolism